One subsystem of Male whole body metabolic reconstruction, Harvetta. (Digital-Metabolic-Twin-Centre/gpuGEM), a genome-scale metabolic model of Homo sapiens: 82 reactions and 2 genes.

reaction | equation | compartment | EC | gene rule | PMID
1-Alpha Hydroxylation of 25-Hydroxy Vitamin D | Calcidiol + Hydrogen Ion + NADPH + Oxygen => Calcitriol + H2O + NADP | cytosol | - | CYP27B1 | -
24R-Vitamin D-25-Hydroxylase (D2) | Oxygen + Hydrogen Ion + NADPH + 25-Hydroxyvitamin D2 => H2O + "24R,25-Dihydroxyvitamin D2" + NADP | mitochondrion | - | CYP24A1 | -
"1-Alpha-Vitamin D-24, 25-Hydroxylase (D2)" | Oxygen + "24R,25-Dihydroxyvitamin D2" + Hydrogen Ion + NADPH => H2O + "1-a,24R,25-Trihydroxyvitamin D2" + NADP | mitochondrion | - | - | -
Previtamin D3 Formation | 7-Dehydrocholesterol <=> Previtamin D3 | cytosol | - | - | -
Vitamin D3 Formation | Previtamin D3 <=> Vitamin D3 | cytosol | - | - | -
RE1303C | Oxygen + Hydrogen Ion + NADPH + Vitamin D3 => H2O + Calcidiol + NADP | cytosol | 1.11.1.7 | - | -
24R-Vitamin D-25-Hydroxylase (D3) | Oxygen + Hydrogen Ion + NADPH + Calcidiol => H2O + NADP + Secalciferol | mitochondrion | 1.14.13.126 | CYP24A1 | -
Previtamin D3 Formation | 7-Dehydrocholesterol <=> Previtamin D3 | cytosol | - | - | -
Vitamin D3 Formation | Previtamin D3 <=> Vitamin D3 | cytosol | - | - | -
RE1303C | Oxygen + Hydrogen Ion + NADPH + Vitamin D3 => H2O + Calcidiol + NADP | cytosol | 1.11.1.7 | - | -
24R-Vitamin D-25-Hydroxylase (D3) | Oxygen + Hydrogen Ion + NADPH + Calcidiol => H2O + NADP + Secalciferol | mitochondrion | 1.14.13.126 | CYP24A1 | -
Previtamin D3 Formation | 7-Dehydrocholesterol <=> Previtamin D3 | cytosol | - | - | -
Vitamin D3 Formation | Previtamin D3 <=> Vitamin D3 | cytosol | - | - | -
RE1303C | Oxygen + Hydrogen Ion + NADPH + Vitamin D3 => H2O + Calcidiol + NADP | cytosol | 1.11.1.7 | - | -
RE2240C | Oxygen + Hydrogen Ion + Calcidiol + NADPH => H2O + Secalciferol + NADP | cytosol | 1.14.13.126 | - | -
1-Alpha Hydroxylation of 25-Hydroxy Vitamin D | Oxygen + Hydrogen Ion + Calcidiol + NADPH => H2O + NADP + Calcitriol | cytosol | - | CYP27B1 | -
24R-Vitamin D-25-Hydroxylase (D3) | Oxygen + Hydrogen Ion + NADPH + Calcidiol => H2O + NADP + Secalciferol | mitochondrion | 1.14.13.126 | CYP24A1 | -
Previtamin D3 Formation | 7-Dehydrocholesterol <=> Previtamin D3 | cytosol | - | - | -
Vitamin D3 Formation | Previtamin D3 <=> Vitamin D3 | cytosol | - | - | -
RE1303C | Oxygen + Hydrogen Ion + NADPH + Vitamin D3 => H2O + Calcidiol + NADP | cytosol | 1.11.1.7 | - | -
24R-Vitamin D-25-Hydroxylase (D3) | Oxygen + Hydrogen Ion + NADPH + Calcidiol => H2O + NADP + Secalciferol | mitochondrion | 1.14.13.126 | CYP24A1 | -
Previtamin D3 Formation | 7-Dehydrocholesterol <=> Previtamin D3 | cytosol | - | - | -
Vitamin D3 Formation | Previtamin D3 <=> Vitamin D3 | cytosol | - | - | -
RE1303C | Oxygen + Hydrogen Ion + NADPH + Vitamin D3 => H2O + Calcidiol + NADP | cytosol | 1.11.1.7 | - | -
24R-Vitamin D-25-Hydroxylase (D3) | Oxygen + Hydrogen Ion + NADPH + Calcidiol => H2O + NADP + Secalciferol | mitochondrion | 1.14.13.126 | CYP24A1 | -
24R-Vitamin D-25-Hydroxylase (D3) | Oxygen + Hydrogen Ion + NADPH + Calcidiol => H2O + NADP + Secalciferol | mitochondrion | 1.14.13.126 | CYP24A1 | -
Previtamin D3 Formation | 7-Dehydrocholesterol <=> Previtamin D3 | cytosol | - | - | -
Tachysterol 3 Formation | Previtamin D3 <=> Tachysterol 3 | cytosol | - | - | -
Vitamin D3 Formation | Previtamin D3 <=> Vitamin D3 | cytosol | - | - | -
RE1303C | Oxygen + Hydrogen Ion + NADPH + Vitamin D3 => H2O + Calcidiol + NADP | cytosol | 1.11.1.7 | - | -
Previtamin D3 Formation | 7-Dehydrocholesterol <=> Previtamin D3 | cytosol | - | - | -
Vitamin D3 Formation | Previtamin D3 <=> Vitamin D3 | cytosol | - | - | -
RE1303C | Oxygen + Hydrogen Ion + NADPH + Vitamin D3 => H2O + Calcidiol + NADP | cytosol | 1.11.1.7 | - | -
24R-Vitamin D-25-Hydroxylase (D3) | Oxygen + Hydrogen Ion + NADPH + Calcidiol => H2O + NADP + Secalciferol | mitochondrion | 1.14.13.126 | CYP24A1 | -
Previtamin D3 Formation | 7-Dehydrocholesterol <=> Previtamin D3 | cytosol | - | - | -
Vitamin D3 Formation | Previtamin D3 <=> Vitamin D3 | cytosol | - | - | -
RE1303C | Oxygen + Hydrogen Ion + NADPH + Vitamin D3 => H2O + Calcidiol + NADP | cytosol | 1.11.1.7 | - | -
24R-Vitamin D-25-Hydroxylase (D3) | Oxygen + Hydrogen Ion + NADPH + Calcidiol => H2O + NADP + Secalciferol | mitochondrion | 1.14.13.126 | CYP24A1 | -
Previtamin D3 Formation | 7-Dehydrocholesterol <=> Previtamin D3 | cytosol | - | - | -
Vitamin D3 Formation | Previtamin D3 <=> Vitamin D3 | cytosol | - | - | -
RE1303C | Oxygen + Hydrogen Ion + NADPH + Vitamin D3 => H2O + Calcidiol + NADP | cytosol | 1.11.1.7 | - | -
24R-Vitamin D-25-Hydroxylase (D3) | Oxygen + Hydrogen Ion + NADPH + Calcidiol => H2O + NADP + Secalciferol | mitochondrion | 1.14.13.126 | CYP24A1 | -
Previtamin D3 Formation | 7-Dehydrocholesterol <=> Previtamin D3 | cytosol | - | - | -
Vitamin D3 Formation | Previtamin D3 <=> Vitamin D3 | cytosol | - | - | -
RE1303C | Oxygen + Hydrogen Ion + NADPH + Vitamin D3 => H2O + Calcidiol + NADP | cytosol | 1.11.1.7 | - | -
24R-Vitamin D-25-Hydroxylase (D3) | Oxygen + Hydrogen Ion + NADPH + Calcidiol => H2O + NADP + Secalciferol | mitochondrion | 1.14.13.126 | CYP24A1 | -
Previtamin D3 Formation | 7-Dehydrocholesterol <=> Previtamin D3 | cytosol | - | - | -
Vitamin D3 Formation | Previtamin D3 <=> Vitamin D3 | cytosol | - | - | -
RE1303C | Oxygen + Hydrogen Ion + NADPH + Vitamin D3 => H2O + Calcidiol + NADP | cytosol | 1.11.1.7 | - | -
24R-Vitamin D-25-Hydroxylase (D3) | Oxygen + Hydrogen Ion + NADPH + Calcidiol => H2O + NADP + Secalciferol | mitochondrion | 1.14.13.126 | CYP24A1 | -
Previtamin D3 Formation | 7-Dehydrocholesterol <=> Previtamin D3 | cytosol | - | - | -
Vitamin D3 Formation | Previtamin D3 <=> Vitamin D3 | cytosol | - | - | -
RE1303C | Oxygen + Hydrogen Ion + NADPH + Vitamin D3 => H2O + Calcidiol + NADP | cytosol | 1.11.1.7 | - | -
24R-Vitamin D-25-Hydroxylase (D3) | Oxygen + Hydrogen Ion + NADPH + Calcidiol => H2O + NADP + Secalciferol | mitochondrion | 1.14.13.126 | CYP24A1 | -
Previtamin D3 Formation | 7-Dehydrocholesterol <=> Previtamin D3 | cytosol | - | - | -
Vitamin D3 Formation | Previtamin D3 <=> Vitamin D3 | cytosol | - | - | -
RE1303C | Oxygen + Hydrogen Ion + NADPH + Vitamin D3 => H2O + Calcidiol + NADP | cytosol | 1.11.1.7 | - | -
1-Alpha Hydroxylation of 25-Hydroxy Vitamin D | Oxygen + Hydrogen Ion + Calcidiol + NADPH => H2O + NADP + Calcitriol | cytosol | - | CYP27B1 | -
24R-Vitamin D-25-Hydroxylase (D3) | Oxygen + Hydrogen Ion + NADPH + Calcidiol => H2O + NADP + Secalciferol | mitochondrion | 1.14.13.126 | CYP24A1 | -
Previtamin D3 Formation | 7-Dehydrocholesterol <=> Previtamin D3 | cytosol | - | - | -
Vitamin D3 Formation | Previtamin D3 <=> Vitamin D3 | cytosol | - | - | -
RE1303C | Oxygen + Hydrogen Ion + NADPH + Vitamin D3 => H2O + Calcidiol + NADP | cytosol | 1.11.1.7 | - | -
24R-Vitamin D-25-Hydroxylase (D3) | Oxygen + Hydrogen Ion + NADPH + Calcidiol => H2O + NADP + Secalciferol | mitochondrion | 1.14.13.126 | CYP24A1 | -
Previtamin D3 Formation | 7-Dehydrocholesterol <=> Previtamin D3 | cytosol | - | - | -
Vitamin D3 Formation | Previtamin D3 <=> Vitamin D3 | cytosol | - | - | -
RE1303C | Oxygen + Hydrogen Ion + NADPH + Vitamin D3 => H2O + Calcidiol + NADP | cytosol | 1.11.1.7 | - | -
24R-Vitamin D-25-Hydroxylase (D3) | Oxygen + Hydrogen Ion + NADPH + Calcidiol => H2O + NADP + Secalciferol | mitochondrion | 1.14.13.126 | CYP24A1 | -
Previtamin D3 Formation | 7-Dehydrocholesterol <=> Previtamin D3 | cytosol | - | - | -
Vitamin D3 Formation | Previtamin D3 <=> Vitamin D3 | cytosol | - | - | -
RE1303C | Oxygen + Hydrogen Ion + NADPH + Vitamin D3 => H2O + Calcidiol + NADP | cytosol | 1.11.1.7 | - | -
24R-Vitamin D-25-Hydroxylase (D3) | Oxygen + Hydrogen Ion + NADPH + Calcidiol => H2O + NADP + Secalciferol | mitochondrion | 1.14.13.126 | CYP24A1 | -
Previtamin D3 Formation | 7-Dehydrocholesterol <=> Previtamin D3 | cytosol | - | - | -
Vitamin D3 Formation | Previtamin D3 <=> Vitamin D3 | cytosol | - | - | -
RE1303C | Oxygen + Hydrogen Ion + NADPH + Vitamin D3 => H2O + Calcidiol + NADP | cytosol | 1.11.1.7 | - | -
24R-Vitamin D-25-Hydroxylase (D3) | Oxygen + Hydrogen Ion + NADPH + Calcidiol => H2O + NADP + Secalciferol | mitochondrion | 1.14.13.126 | CYP24A1 | -
Previtamin D3 Formation | 7-Dehydrocholesterol <=> Previtamin D3 | cytosol | - | - | -
Vitamin D3 Formation | Previtamin D3 <=> Vitamin D3 | cytosol | - | - | -
RE1303C | Oxygen + Hydrogen Ion + NADPH + Vitamin D3 => H2O + Calcidiol + NADP | cytosol | 1.11.1.7 | - | -
24R-Vitamin D-25-Hydroxylase (D3) | Oxygen + Hydrogen Ion + NADPH + Calcidiol => H2O + NADP + Secalciferol | mitochondrion | 1.14.13.126 | CYP24A1 | -
Previtamin D3 Formation | 7-Dehydrocholesterol <=> Previtamin D3 | cytosol | - | - | -
Vitamin D3 Formation | Previtamin D3 <=> Vitamin D3 | cytosol | - | - | -
RE1303C | Oxygen + Hydrogen Ion + NADPH + Vitamin D3 => H2O + Calcidiol + NADP | cytosol | 1.11.1.7 | - | -

Genes: CYP27B1, CYP24A1

Subsystem: Vitamin D metabolism